EMBL GEMs Prevotella dentalis DSM 3688: Alanine and Aspartate Metabolism
Organism: Prevotella dentalis DSM 3688
8 reactions and 9 genes.
The model file names no subsystems; reactions are grouped by the subsystem or pathway that their identifiers have in BiGG, VMH, KEGG or MetaCyc, so a group may be only a fragment of its pathway.

1. Alanine racemase, EC 5.1.1.1
   L-Alanine <-> D-Alanine  (cytosol)
   Genes: WP_005846073.1

2. L-alanine transaminase, EC 2.6.1.2
   2-Oxoglutarate + L-Alanine <-> L-Glutamate + Pyruvate  (cytosol)
   Genes: WP_005843585.1 or WP_005844396.1

3. Aspartate transaminase, EC 2.6.1.1
   2-Oxoglutarate + L-Aspartate <-> L-Glutamate + Oxaloacetate  (cytosol)
   Genes: WP_005843585.1 or WP_005844020.1 or WP_005844396.1 or WP_005844443.1

4. Aspartate semialdehyde dehydrogenase  irreversible, EC 1.2.1.11
   4-Phospho-L-aspartate + H+ + NADPH -> L-Aspartate 4-semialdehyde + NADP+ + Phosphate  (cytosol)
   Genes: WP_015298522.1

5. L-asparaginase, EC 3.5.1.38
   L-Asparagine + H2O -> L-Aspartate + Ammonium  (periplasm)
   Genes: WP_005847584.1

6. L-asparaginase, EC 3.5.1.38
   L-Asparagine + H2O -> L-Aspartate + Ammonium  (cytosol)
   Genes: WP_005847584.1

7. Asparagine synthase (glutamine-hydrolysing), EC 6.3.5.4
   L-Aspartate + ATP + L-Glutamine + H2O -> AMP + L-Asparagine + L-Glutamate + H+ + Diphosphate  (cytosol)
   Genes: WP_005847578.1

8. Asparagine synthetase, EC 6.3.1.1
   L-Aspartate + ATP + Ammonium -> AMP + L-Asparagine + H+ + Diphosphate  (cytosol)
   Genes: WP_005843676.1